817.86 (emmamglass/PATHGENN): Exchange and demand reactions
Organism: Bacteroides fragilis
42 reactions.

Boundary reactions, extracellular, both ways: Thyminose; Co2+; Riboflavin; Ca2+; L-Lysine; Mg; L-Tryptophan; Folate; L-Methionine; Nicotinamide; L-Histidine; K+; PAN; L-Cysteine; L-Valine; BIOT; Cl-; L-Leucine; Mn2+; HYXN; Na+; Pyridoxol; Phosphate; L-Tyrosine; L-Arginine; Fe2+; L-Isoleucine; L-Alanine; L-Asparagine; L-Aspartate; L-Glutamine; L-Glutamate; Glycine; L-Phenylalanine; L-Proline; L-Serine; L-Threonine; D-Glucose.
Boundary reactions, cytosol, both ways: Oxalosuccinate; H2CO3; N2.
Boundary reactions, cytosol, leaves the system: Biomass.